AGORA2 Streptococcus mutans NLML4: NAD metabolism
Organism: Streptococcus mutans NLML4
14 reactions and 16 genes.

- ATP + NAD+ -> ADP + H+ + NADP+ in the cytosol. NAD Kinase (EC 2.7.1.23), encoded by SMU69_RS07300.
- dTTP + NAD+ -> dTDP + H+ + NADP+ in the cytosol. NAD kinase (dTTP) (EC 2.7.1.23), encoded by SMU69_RS07300.
- ATP + H+ + NMN -> NAD+ + Diphosphate in the cytosol. nicotinamide-nucleotide adenylyltransferase (EC 2.7.7.1, 2.7.7.18), encoded by SMU69_RS05385.
- ADP + H+ + NMN -> ATP + N-Ribosylnicotinamide in the cytosol. NMN phosphatase (EC 3.1.3.2), encoded by SMU69_RS09015.
- phosphate + N-Ribosylnicotinamide <-> H+ + Nicotinamide + alpha-D-Ribose 1-phosphate in the cytosol. Purine-Nucleoside Phosphorylase (EC 2.4.2.-, 2.4.2.1), encoded by (SMU69_RS06135 or SMU69_RS06145) or SMU69_RS06135 or (WP_002264102.1 or WP_002268687.1 or WP_002265569.1).
- H2O + Nicotinamide -> Nicotinate + Ammonium in the cytosol. nicotinamidase (EC 3.5.1.19), encoded by SMU69_RS06750.
- H+ + Nicotinate + 5-Phospho-alpha-D-ribose 1-diphosphate -> Nicotinate D-ribonucleotide + Diphosphate in the cytosol. NAPRTase (EC 2.4.2.11), encoded by WP_002271803.1 or SMU69_RS06570.
- ATP + H+ + Nicotinate D-ribonucleotide -> Deamino-NAD+ + Diphosphate in the cytosol. Nicotinate-Nucleotide Adenylyltransferase (EC 2.7.7.1, 2.7.7.18), encoded by 857129.3.831_4.peg.
- ATP + Deamino-NAD+ + Ammonium -> AMP + H+ + NAD+ + Diphosphate in the cytosol. NAD synthase (nh3) (EC 6.3.1.5, 6.3.5.1), encoded by 857129.3.590.peg.
- ATP + Deamino-NAD+ + L-glutamine + H2O -> AMP + L-glutamate + H+ + NAD+ + Diphosphate in the cytosol. NAD Synthase (Glutamine-Hydrolysing) (EC 6.3.5.1), encoded by WP_002285862.1.
- 5,6-Dimethylbenzimidazole + Nicotinate D-ribonucleotide -> N1-(5-Phospho-alpha-D-ribosyl)-5,6-dimethylbenzimidazole + H+ + Nicotinate in the cytosol. Nicotinate-nucleotide dimethylbenzimidazole phosphoribosyltransferase (EC 2.4.2.21), no gene assigned.
- H+ + Nicotinate + alpha-D-Ribose 1-phosphate <-> Nicotinate D-ribonucleoside + phosphate in the cytosol. nucleotide phosphatase (EC 2.4.2.1), encoded by (SMU69_RS06145 or SMU69_RS06135) or (WP_002264102.1 or WP_002265569.1 or WP_002268687.1).
- H2O + Nicotinate D-ribonucleotide -> Nicotinate D-ribonucleoside + phosphate in the cytosol. Nicotinate D-Ribonucleotide Phosphohydrolase (EC 3.1.3.-, 3.1.3.5), encoded by SMU69_RS03670.
- Hydrogen peroxide + H+ + NADH -> 2 H2O + NAD+ in the cytosol. NADH peroxidase, encoded by SMU69_RS09140 or SMU69_RS09140.